Glycerophospholipid metabolism in an organism or community that the file does not name
Subsystem of model_lipids_cyano_yo (joanag05/GSM_network_reconstruction_of_Synechocystis), a genome-scale metabolic model of an organism or community that the file does not name. It holds 94 reactions.

reaction | equation | compartment | EC | gene rule | PMID
BMGR5668__cytop: CoA + 1-(9Z-octadecenoyl)-2-(9Z,12Z,15Z-octadecatrienoyl)-sn-glycero-3-phosphoethanolamine => (9Z,12Z,15Z)-Octadecatrienoyl-CoA + 1-(9Z-octadecenoyl)-sn-glycero-3-phosphoethanolamine | 1-(9Z-octadecenoyl)-2-(9Z,12Z,15Z-octadecatrienoyl)-sn-glycero-3-phosphoethanolamine + CoA ⇌ 1-(9Z-octadecenoyl)-sn-glycero-3-phosphoethanolamine + (9Z,12Z,15Z)-Octadecatrienoyl-CoA | cytoplasmic | 2.3.1.23 | - | -
BMGR5669__cytop: 1-(9Z-octadecenoyl)-2-tetradecanoyl-sn-glycero-3-phosphoethanolamine + CoA => Tetradecanoyl-CoA + 1-(9Z-octadecenoyl)-sn-glycero-3-phosphoethanolamine | 1-(9Z-octadecenoyl)-2-tetradecanoyl-sn-glycero-3-phosphoethanolamine + CoA ⇌ 1-(9Z-octadecenoyl)-sn-glycero-3-phosphoethanolamine + Tetradecanoyl-CoA | cytoplasmic | 2.3.1.23 | - | -
BMGR5671__cytop: CoA + 1-(9Z-octadecenoyl)-2-(9Z,12Z-octadecadienoyl)-sn-glycero-3-phosphoethanolamine => Linoleoyl-CoA + 1-(9Z-octadecenoyl)-sn-glycero-3-phosphoethanolamine | CoA + 1-(9Z-octadecenoyl)-2-(9Z,12Z-octadecadienoyl)-sn-glycero-3-phosphoethanolamine ⇌ 1-(9Z-octadecenoyl)-sn-glycero-3-phosphoethanolamine + Linoleoyl-CoA | cytoplasmic | 2.3.1.23 | - | -
BMGR5670__cytop: CoA + 1,2-di-(9Z-octadecenoyl)-sn-glycero-3-phosphoethanolamine => Oleoyl-CoA + 1-(9Z-octadecenoyl)-sn-glycero-3-phosphoethanolamine | 1,2-di-(9Z-octadecenoyl)-sn-glycero-3-phosphoethanolamine + CoA ⇌ 1-(9Z-octadecenoyl)-sn-glycero-3-phosphoethanolamine + Oleoyl-CoA | cytoplasmic | 2.3.1.23 | - | -
BMGR5667__cytop: 1-(9Z-octadecenoyl)-2-(6Z,9Z,12Z-octadecatrienoyl)-sn-glycero-3-phosphoethanolamine + CoA => gamma-Linolenoyl-CoA + 1-(9Z-octadecenoyl)-sn-glycero-3-phosphoethanolamine | 1-(9Z-octadecenoyl)-2-(6Z,9Z,12Z-octadecatrienoyl)-sn-glycero-3-phosphoethanolamine + CoA ⇌ 1-(9Z-octadecenoyl)-sn-glycero-3-phosphoethanolamine + gamma-Linolenoyl-CoA | cytoplasmic | 2.3.1.23 | - | -
BMGR5947__cytop: 2-(6Z,9Z,12Z-octadecatrienoyl)-sn-glycero-3-phosphocholine + gamma-Linolenoyl-CoA => 1,2-di-(6Z,9Z,12Z-octadecatrienoyl)-sn-glycero-3-phosphocholine + CoA | 2-(6Z,9Z,12Z-octadecatrienoyl)-sn-glycero-3-phosphocholine + gamma-Linolenoyl-CoA → 1,2-di-(6Z,9Z,12Z-octadecatrienoyl)-sn-glycero-3-phosphocholine + CoA | cytoplasmic | 2.3.1.22 | - | -
BMGR5736__cytop: 1,2-di-(6Z,9Z,12Z-octadecatrienoyl)-sn-glycero-3-phosphocholine + CoA => 1-(6Z,9Z,12Z-octadecatrienoyl)-sn-glycero-3-phosphocholine + gamma-Linolenoyl-CoA | 1,2-di-(6Z,9Z,12Z-octadecatrienoyl)-sn-glycero-3-phosphocholine + CoA ⇌ 1-(6Z,9Z,12Z-octadecatrienoyl)-sn-glycero-3-phosphocholine + gamma-Linolenoyl-CoA | cytoplasmic | 2.3.1.23 | - | -
BMGR5922__cytop: 1,2-di-(6Z,9Z,12Z-octadecatrienoyl)-sn-glycero-3-phospho-(1'-sn-glycerol) + CoA <=> 2-(6Z,9Z,12Z-octadecatrienoyl)-sn-glycero-3-phospho-(1'-sn-glycerol) + gamma-Linolenoyl-CoA | 1,2-di-(6Z,9Z,12Z-octadecatrienoyl)-sn-glycero-3-phospho-(1'-sn-glycerol) + CoA ⇌ 2-(6Z,9Z,12Z-octadecatrienoyl)-sn-glycero-3-phospho-(1'-sn-glycerol) + gamma-Linolenoyl-CoA | cytoplasmic | 2.3.1.22 | - | -
BMGR5723__cytop: 1-(9Z,12Z-octadecadienoyl)-2-(6Z,9Z,12Z-octadecatrienoyl)-sn-glycero-3-phosphocholine + CoA => 1-(9Z,12Z-octadecadienoyl)-sn-glycero-3-phosphocholine + gamma-Linolenoyl-CoA | 1-(9Z,12Z-octadecadienoyl)-2-(6Z,9Z,12Z-octadecatrienoyl)-sn-glycero-3-phosphocholine + CoA ⇌ 1-(9Z,12Z-octadecadienoyl)-sn-glycero-3-phosphocholine + gamma-Linolenoyl-CoA | cytoplasmic | 2.3.1.23 | - | -
BMGR5722__cytop: 1-(9Z,12Z-octadecadienoyl)-2-(9Z,12Z,15Z-octadecatrienoyl)-sn-glycero-3-phosphocholine + CoA => 1-(9Z,12Z-octadecadienoyl)-sn-glycero-3-phosphocholine + (9Z,12Z,15Z)-Octadecatrienoyl-CoA | 1-(9Z,12Z-octadecadienoyl)-2-(9Z,12Z,15Z-octadecatrienoyl)-sn-glycero-3-phosphocholine + CoA ⇌ 1-(9Z,12Z-octadecadienoyl)-sn-glycero-3-phosphocholine + (9Z,12Z,15Z)-Octadecatrienoyl-CoA | cytoplasmic | 2.3.1.23 | - | -
BMGR5721__cytop: CoA + 1,2-di-(9Z,12Z-octadecadienoyl)-sn-glycero-3-phosphocholine => 1-(9Z,12Z-octadecadienoyl)-sn-glycero-3-phosphocholine + Linoleoyl-CoA | CoA + 1,2-di-(9Z,12Z-octadecadienoyl)-sn-glycero-3-phosphocholine ⇌ 1-(9Z,12Z-octadecadienoyl)-sn-glycero-3-phosphocholine + Linoleoyl-CoA | cytoplasmic | 2.3.1.23 | - | -
BMGR5949__cytop: 2-(6Z,9Z,12Z-octadecatrienoyl)-sn-glycero-3-phosphocholine + Linoleoyl-CoA => 1-(9Z,12Z-octadecadienoyl)-2-(6Z,9Z,12Z-octadecatrienoyl)-sn-glycero-3-phosphocholine + CoA | 2-(6Z,9Z,12Z-octadecatrienoyl)-sn-glycero-3-phosphocholine + Linoleoyl-CoA → 1-(9Z,12Z-octadecadienoyl)-2-(6Z,9Z,12Z-octadecatrienoyl)-sn-glycero-3-phosphocholine + CoA | cytoplasmic | 2.3.1.22 | - | -
BMGR5924__cytop: 2-(9Z,12Z-octadecadienoyl)-sn-glycero-3-phospho-(1'-sn-glycerol) + Linoleoyl-CoA => CoA + 1,2-di-(9Z,12Z-octadecadienoyl)-sn-glycero-3-phospho-(1'-sn-glycerol) | 2-(9Z,12Z-octadecadienoyl)-sn-glycero-3-phospho-(1'-sn-glycerol) + Linoleoyl-CoA → 1,2-di-(9Z,12Z-octadecadienoyl)-sn-glycero-3-phospho-(1'-sn-glycerol) + CoA | cytoplasmic | 2.3.1.22 | - | -
BMGR5798__cytop: CoA + 1,2-di-(9Z,12Z-octadecadienoyl)-sn-glycero-3-phospho-(1'-sn-glycerol) => 1-(9Z,12Z-octadecadienoyl)-sn-glycero-3-phospho-(1'-sn-glycerol) + Linoleoyl-CoA | 1,2-di-(9Z,12Z-octadecadienoyl)-sn-glycero-3-phospho-(1'-sn-glycerol) + CoA ⇌ 1-(9Z,12Z-octadecadienoyl)-sn-glycero-3-phospho-(1'-sn-glycerol) + Linoleoyl-CoA | cytoplasmic | 2.3.1.23 | - | -
BMGR5794__cytop: CoA + 1-(9Z,12Z-octadecadienoyl)-2-(9Z-hexadecenoyl)-sn-glycero-3-phospho-(1'-sn-glycerol) => 1-(9Z,12Z-octadecadienoyl)-sn-glycero-3-phospho-(1'-sn-glycerol) + Palmitoleoyl-CoA | 1-(9Z,12Z-octadecadienoyl)-2-(9Z-hexadecenoyl)-sn-glycero-3-phospho-(1'-sn-glycerol) + CoA ⇌ 1-(9Z,12Z-octadecadienoyl)-sn-glycero-3-phospho-(1'-sn-glycerol) + Palmitoleoyl-CoA | cytoplasmic | 2.3.1.23 | - | -
BMGR5791__cytop: CoA + 1-(9Z,12Z,15Z-octadecatrienoyl)-2-(9Z-hexadecenoyl)-sn-glycero-3-phospho-(1'-sn-glycerol) => 1-(9Z,12Z,15Z-octadecatrienoyl)-sn-glycero-3-phospho-(1'-sn-glycerol) + Palmitoleoyl-CoA | 1-(9Z,12Z,15Z-octadecatrienoyl)-2-(9Z-hexadecenoyl)-sn-glycero-3-phospho-(1'-sn-glycerol) + CoA ⇌ 1-(9Z,12Z,15Z-octadecatrienoyl)-sn-glycero-3-phospho-(1'-sn-glycerol) + Palmitoleoyl-CoA | cytoplasmic | 2.3.1.23 | - | -
BMGR5793__cytop: CoA + 1,2-di-(9Z-hexadecenoyl)-sn-glycero-3-phospho-(1'-sn-glycerol) => 1-(9Z-hexadecenoyl)-sn-glycero-3-phospho-(1'-sn-glycerol) + Palmitoleoyl-CoA | 1,2-di-(9Z-hexadecenoyl)-sn-glycero-3-phospho-(1'-sn-glycerol) + CoA ⇌ 1-(9Z-hexadecenoyl)-sn-glycero-3-phospho-(1'-sn-glycerol) + Palmitoleoyl-CoA | cytoplasmic | 2.3.1.23 | - | -
BMGR5935__cytop: 2-(9Z,12Z,15Z-octadecatrienoyl)-sn-glycero-3-phosphocholine + Palmitoleoyl-CoA => CoA + 1-(9Z-hexadecenoyl)-2-(9Z,12Z,15Z-octadecatrienoyl)-sn-glycero-3-phosphocholine | 2-(9Z,12Z,15Z-octadecatrienoyl)-sn-glycero-3-phosphocholine + Palmitoleoyl-CoA → 1-(9Z-hexadecenoyl)-2-(9Z,12Z,15Z-octadecatrienoyl)-sn-glycero-3-phosphocholine + CoA | cytoplasmic | 2.3.1.22 | - | -
BMGR5729__cytop: CoA + 1-(9Z-hexadecenoyl)-2-(9Z,12Z,15Z-octadecatrienoyl)-sn-glycero-3-phosphocholine => (9Z,12Z,15Z)-Octadecatrienoyl-CoA + 1-(9Z-hexadecenoyl)-sn-glycero-3-phosphocholine | 1-(9Z-hexadecenoyl)-2-(9Z,12Z,15Z-octadecatrienoyl)-sn-glycero-3-phosphocholine + CoA ⇌ 1-(9Z-hexadecenoyl)-sn-glycero-3-phosphocholine + (9Z,12Z,15Z)-Octadecatrienoyl-CoA | cytoplasmic | 2.3.1.23 | - | -
BMGR5725__cytop: CoA + 1-(9Z-octadecenoyl)-2-(9Z,12Z,15Z-octadecatrienoyl)-sn-glycero-3-phosphocholine => (9Z,12Z,15Z)-Octadecatrienoyl-CoA + 1-(9Z-octadecenoyl)-sn-glycero-3-phosphocholine | 1-(9Z-octadecenoyl)-2-(9Z,12Z,15Z-octadecatrienoyl)-sn-glycero-3-phosphocholine + CoA ⇌ 1-(9Z-octadecenoyl)-sn-glycero-3-phosphocholine + (9Z,12Z,15Z)-Octadecatrienoyl-CoA | cytoplasmic | 2.3.1.23 | - | -
BMGR5728__cytop: CoA + 1-(9Z-octadecenoyl)-2-(9Z,12Z-octadecadienoyl)-sn-glycero-3-phosphocholine => Linoleoyl-CoA + 1-(9Z-octadecenoyl)-sn-glycero-3-phosphocholine | CoA + 1-(9Z-octadecenoyl)-2-(9Z,12Z-octadecadienoyl)-sn-glycero-3-phosphocholine ⇌ 1-(9Z-octadecenoyl)-sn-glycero-3-phosphocholine + Linoleoyl-CoA | cytoplasmic | 2.3.1.23 | - | -
BMGR5724__cytop: 1-(9Z-octadecenoyl)-2-(9Z,12Z-hexadecadienoyl)-sn-glycero-3-phosphocholine + CoA => (9Z,12Z)-Hexadeca-9,12-dienoyl-CoA + 1-(9Z-octadecenoyl)-sn-glycero-3-phosphocholine | 1-(9Z-octadecenoyl)-2-(9Z,12Z-hexadecadienoyl)-sn-glycero-3-phosphocholine + CoA ⇌ (9Z,12Z)-Hexadeca-9,12-dienoyl-CoA + 1-(9Z-octadecenoyl)-sn-glycero-3-phosphocholine | cytoplasmic | 2.3.1.23 | - | -
BMGR5726__cytop: CoA + 1,2-di-(9Z-octadecenoyl)-sn-glycero-3-phosphocholine => Oleoyl-CoA + 1-(9Z-octadecenoyl)-sn-glycero-3-phosphocholine | CoA + 1,2-di-(9Z-octadecenoyl)-sn-glycero-3-phosphocholine ⇌ 1-(9Z-octadecenoyl)-sn-glycero-3-phosphocholine + Oleoyl-CoA | cytoplasmic | 2.3.1.23 | - | -
BMGR5727__cytop: 1-(9Z-octadecenoyl)-2-(6Z,9Z,12Z-octadecatrienoyl)-sn-glycero-3-phosphocholine + CoA => gamma-Linolenoyl-CoA + 1-(9Z-octadecenoyl)-sn-glycero-3-phosphocholine | 1-(9Z-octadecenoyl)-2-(6Z,9Z,12Z-octadecatrienoyl)-sn-glycero-3-phosphocholine + CoA ⇌ 1-(9Z-octadecenoyl)-sn-glycero-3-phosphocholine + gamma-Linolenoyl-CoA | cytoplasmic | 2.3.1.23 | - | -
BMGR5799__cytop: 1,2-di-(6Z,9Z,12Z-octadecatrienoyl)-sn-glycero-3-phospho-(1'-sn-glycerol) + CoA <=> 1-(6Z,9Z,12Z-octadecatrienoyl)-sn-glycero-3-phospho-(1'-sn-glycerol) + gamma-Linolenoyl-CoA | 1,2-di-(6Z,9Z,12Z-octadecatrienoyl)-sn-glycero-3-phospho-(1'-sn-glycerol) + CoA ⇌ 1-(6Z,9Z,12Z-octadecatrienoyl)-sn-glycero-3-phospho-(1'-sn-glycerol) + gamma-Linolenoyl-CoA | cytoplasmic | 2.3.1.23 | - | -
BMGR5769__cytop: 1,2-di-(6Z,9Z,12Z-octadecatrienoyl)-sn-glycero-3-phospho-1D-myo-inositol + CoA => 1-(6Z,9Z,12Z-octadecatrienoyl)-sn-glycero-3-phospho-1D-myo-inositol + gamma-Linolenoyl-CoA | CoA + 1,2-di-(6Z,9Z,12Z-octadecatrienoyl)-sn-glycero-3-phospho-1D-myo-inositol ⇌ 1-(6Z,9Z,12Z-octadecatrienoyl)-sn-glycero-3-phospho-1D-myo-inositol + gamma-Linolenoyl-CoA | cytoplasmic | 2.3.1.23 | - | -
BMGR5666__cytop: 1-(9Z,12Z-octadecadienoyl)-2-(6Z,9Z,12Z-octadecatrienoyl)-sn-glycero-3-phosphoethanolamine + CoA => 1-(9Z,12Z-octadecadienoyl)-sn-glycero-3-phosphoethanolamine + gamma-Linolenoyl-CoA | 1-(9Z,12Z-octadecadienoyl)-2-(6Z,9Z,12Z-octadecatrienoyl)-sn-glycero-3-phosphoethanolamine + CoA ⇌ 1-(9Z,12Z-octadecadienoyl)-sn-glycero-3-phosphoethanolamine + gamma-Linolenoyl-CoA | cytoplasmic | 2.3.1.23 | - | -
BMGR5665__cytop: 1,2-di-(9Z,12Z-octadecadienoyl)-sn-glycero-3-phosphoethanolamine + CoA => 1-(9Z,12Z-octadecadienoyl)-sn-glycero-3-phosphoethanolamine + Linoleoyl-CoA | 1,2-di-(9Z,12Z-octadecadienoyl)-sn-glycero-3-phosphoethanolamine + CoA ⇌ 1-(9Z,12Z-octadecadienoyl)-sn-glycero-3-phosphoethanolamine + Linoleoyl-CoA | cytoplasmic | 2.3.1.23 | - | -
BMGR5938__cytop: 2-(9Z,12Z,15Z-octadecatrienoyl)-sn-glycero-3-phosphocholine + Linoleoyl-CoA => 1-(9Z,12Z-octadecadienoyl)-2-(9Z,12Z,15Z-octadecatrienoyl)-sn-glycero-3-phosphocholine + CoA | 2-(9Z,12Z,15Z-octadecatrienoyl)-sn-glycero-3-phosphocholine + Linoleoyl-CoA → 1-(9Z,12Z-octadecadienoyl)-2-(9Z,12Z,15Z-octadecatrienoyl)-sn-glycero-3-phosphocholine + CoA | cytoplasmic | 2.3.1.22 | - | -
BMGR5733__cytop: CoA + 1-hexadecanoyl-2-(9Z,12Z-octadecadienoyl)-sn-glycero-3-phosphocholine => 1-hexadecanoyl-sn-glycero-3-phosphocholine + Linoleoyl-CoA | CoA + 1-hexadecanoyl-2-(9Z,12Z-octadecadienoyl)-sn-glycero-3-phosphocholine ⇌ 1-hexadecanoyl-sn-glycero-3-phosphocholine + Linoleoyl-CoA | cytoplasmic | 2.3.1.23 | - | -
BMGR5731__cytop: CoA + 1,2-dihexadecanoyl-sn-glycero-3-phosphocholine => 1-hexadecanoyl-sn-glycero-3-phosphocholine + Palmitoyl-CoA | CoA + 1,2-dihexadecanoyl-sn-glycero-3-phosphocholine ⇌ 1-hexadecanoyl-sn-glycero-3-phosphocholine + Palmitoyl-CoA | cytoplasmic | 2.3.1.23 | - | -
BMGR5735__cytop: CoA + 1-hexadecanoyl-2-(9Z,12Z,15Z-octadecatrienoyl)-sn-glycero-3-phosphocholine => 1-hexadecanoyl-sn-glycero-3-phosphocholine + (9Z,12Z,15Z)-Octadecatrienoyl-CoA | CoA + 1-hexadecanoyl-2-(9Z,12Z,15Z-octadecatrienoyl)-sn-glycero-3-phosphocholine ⇌ 1-hexadecanoyl-sn-glycero-3-phosphocholine + (9Z,12Z,15Z)-Octadecatrienoyl-CoA | cytoplasmic | 2.3.1.23 | - | -
BMGR5732__cytop: CoA + 1-hexadecanoyl-2-(9Z-octadecenoyl)-sn-glycero-3-phosphocholine => 1-hexadecanoyl-sn-glycero-3-phosphocholine + Oleoyl-CoA | 1-hexadecanoyl-2-(9Z-octadecenoyl)-sn-glycero-3-phosphocholine + CoA ⇌ 1-hexadecanoyl-sn-glycero-3-phosphocholine + Oleoyl-CoA | cytoplasmic | 2.3.1.23 | - | -
BMGR5734__cytop: 1-hexadecanoyl-2-tetradecanoyl-sn-glycero-3-phosphocholine + CoA => 1-hexadecanoyl-sn-glycero-3-phosphocholine + Tetradecanoyl-CoA | CoA + 1-hexadecanoyl-2-tetradecanoyl-sn-glycero-3-phosphocholine ⇌ 1-hexadecanoyl-sn-glycero-3-phosphocholine + Tetradecanoyl-CoA | cytoplasmic | 2.3.1.23 | - | -
BMGR5926__cytop: 2-tetradecanoyl-sn-glycero-3-phospho-(1'-sn-glycerol) + Tetradecanoyl-CoA => CoA + 1,2-ditetradecanoyl-sn-glycero-3-phospho-(1'-sn-glycerol) | 2-tetradecanoyl-sn-glycero-3-phospho-(1'-sn-glycerol) + Tetradecanoyl-CoA → 1,2-ditetradecanoyl-sn-glycero-3-phospho-(1'-sn-glycerol) + CoA | cytoplasmic | 2.3.1.22 | - | -
BMGR5800__cytop: CoA + 1,2-ditetradecanoyl-sn-glycero-3-phospho-(1'-sn-glycerol) => 1-tetradecanoyl-sn-glycero-3-phospho-(1'-sn-glycerol) + Tetradecanoyl-CoA | 1,2-ditetradecanoyl-sn-glycero-3-phospho-(1'-sn-glycerol) + CoA ⇌ 1-tetradecanoyl-sn-glycero-3-phospho-(1'-sn-glycerol) + Tetradecanoyl-CoA | cytoplasmic | 2.3.1.23 | - | -
BMGR5797__cytop: CoA + 1-hexadecanoyl-2-tetradecanoyl-sn-glycero-3-phospho-(1'-sn-glycerol) => 1-hexadecanoyl-sn-glycero-3-phospho-(1'-sn-glycerol) + Tetradecanoyl-CoA | 1-hexadecanoyl-2-tetradecanoyl-sn-glycero-3-phospho-(1'-sn-glycerol) + CoA ⇌ 1-hexadecanoyl-sn-glycero-3-phospho-(1'-sn-glycerol) + Tetradecanoyl-CoA | cytoplasmic | 2.3.1.23 | - | -
BMGR5795__cytop: CoA + 1,2-dihexadecanoyl-sn-glycero-3-phospho-(1'-sn-glycerol) => 1-hexadecanoyl-sn-glycero-3-phospho-(1'-sn-glycerol) + Palmitoyl-CoA | 1,2-dihexadecanoyl-sn-glycero-3-phospho-(1'-sn-glycerol) + CoA ⇌ 1-hexadecanoyl-sn-glycero-3-phospho-(1'-sn-glycerol) + Palmitoyl-CoA | cytoplasmic | 2.3.1.23 | - | -
BMGR5796__cytop: CoA + 1-hexadecanoyl-2-(9Z,12Z,15Z-octadecatrienoyl)-sn-glycero-3-phospho-(1'-sn-glycerol) => (9Z,12Z,15Z)-Octadecatrienoyl-CoA + 1-hexadecanoyl-sn-glycero-3-phospho-(1'-sn-glycerol) | 1-hexadecanoyl-2-(9Z,12Z,15Z-octadecatrienoyl)-sn-glycero-3-phospho-(1'-sn-glycerol) + CoA ⇌ 1-hexadecanoyl-sn-glycero-3-phospho-(1'-sn-glycerol) + (9Z,12Z,15Z)-Octadecatrienoyl-CoA | cytoplasmic | 2.3.1.23 | - | -
BMGR5790__cytop: CoA + 1-hexadecanoyl-2-(9Z,12Z-octadecadienoyl)-sn-glycero-3-phospho-(1'-sn-glycerol) => 1-hexadecanoyl-sn-glycero-3-phospho-(1'-sn-glycerol) + Linoleoyl-CoA | 1-hexadecanoyl-2-(9Z,12Z-octadecadienoyl)-sn-glycero-3-phospho-(1'-sn-glycerol) + CoA ⇌ 1-hexadecanoyl-sn-glycero-3-phospho-(1'-sn-glycerol) + Linoleoyl-CoA | cytoplasmic | 2.3.1.23 | - | -
BMGR5662__cytop: CoA + 1-octadecanoyl-2-(9Z,12Z-octadecadienoyl)-sn-glycero-3-phosphoethanolamine => 1-octadecanoyl-sn-glycero-3-phosphoethanolamine + Linoleoyl-CoA | 1-octadecanoyl-2-(9Z,12Z-octadecadienoyl)-sn-glycero-3-phosphoethanolamine + CoA ⇌ 1-octadecanoyl-sn-glycero-3-phosphoethanolamine + Linoleoyl-CoA | cytoplasmic | 2.3.1.23 | - | -
BMGR5661__cytop: CoA + 1-octadecanoyl-2-(9Z,12Z,15Z-octadecatrienoyl)-sn-glycero-3-phosphoethanolamine => (9Z,12Z,15Z)-Octadecatrienoyl-CoA + 1-octadecanoyl-sn-glycero-3-phosphoethanolamine | 1-octadecanoyl-2-(9Z,12Z,15Z-octadecatrienoyl)-sn-glycero-3-phosphoethanolamine + CoA ⇌ 1-octadecanoyl-sn-glycero-3-phosphoethanolamine + (9Z,12Z,15Z)-Octadecatrienoyl-CoA | cytoplasmic | 2.3.1.23 | - | -
BMGR5656__cytop: CoA + 1-hexadecanoyl-2-(9Z,12Z,15Z-octadecatrienoyl)-sn-glycero-3-phosphoethanolamine => (9Z,12Z,15Z)-Octadecatrienoyl-CoA + 1-hexadecanoyl-sn-glycero-3-phosphoethanolamine | 1-hexadecanoyl-2-(9Z,12Z,15Z-octadecatrienoyl)-sn-glycero-3-phosphoethanolamine + CoA ⇌ 1-hexadecanoyl-sn-glycero-3-phosphoethanolamine + (9Z,12Z,15Z)-Octadecatrienoyl-CoA | cytoplasmic | 2.3.1.23 | - | -
BMGR5659__cytop: 1-hexadecanoyl-2-(9Z-octadecenoyl)-sn-glycero-3-phosphoethanolamine + CoA => Oleoyl-CoA + 1-hexadecanoyl-sn-glycero-3-phosphoethanolamine | CoA + 1-hexadecanoyl-2-(9Z-octadecenoyl)-sn-glycero-3-phosphoethanolamine ⇌ 1-hexadecanoyl-sn-glycero-3-phosphoethanolamine + Oleoyl-CoA | cytoplasmic | 2.3.1.23 | - | -
BMGR5657__cytop: 1-hexadecanoyl-2-(9Z,12Z-octadecadienoyl)-sn-glycero-3-phosphoethanolamine + CoA => Linoleoyl-CoA + 1-hexadecanoyl-sn-glycero-3-phosphoethanolamine | 1-hexadecanoyl-2-(9Z,12Z-octadecadienoyl)-sn-glycero-3-phosphoethanolamine + CoA ⇌ 1-hexadecanoyl-sn-glycero-3-phosphoethanolamine + Linoleoyl-CoA | cytoplasmic | 2.3.1.23 | - | -
BMGR5658__cytop: CoA + 1-hexadecanoyl-2-tetradecanoyl-sn-glycero-3-phosphoethanolamine => Tetradecanoyl-CoA + 1-hexadecanoyl-sn-glycero-3-phosphoethanolamine | 1-hexadecanoyl-2-tetradecanoyl-sn-glycero-3-phosphoethanolamine + CoA ⇌ 1-hexadecanoyl-sn-glycero-3-phosphoethanolamine + Tetradecanoyl-CoA | cytoplasmic | 2.3.1.23 | - | -
BMGR5611__cytop: CoA + 1,2-ditetradecanoyl-sn-glycero-3-phosphoethanolamine <=> 1-tetradecanoyl-sn-glycero-3-phosphoethanolamine + Tetradecanoyl-CoA | 1,2-ditetradecanoyl-sn-glycero-3-phosphoethanolamine + CoA ⇌ 1-tetradecanoyl-sn-glycero-3-phosphoethanolamine + Tetradecanoyl-CoA | cytoplasmic | 2.3.1.23 | - | -
BMGR5764__cytop: 1-(9Z-octadecenoyl)-2-tetradecanoyl-sn-glycero-3-phospho-1D-myo-inositol + CoA => 1-(9Z-octadecenoyl)-sn-glycero-3-phospho-1D-myo-inositol + Tetradecanoyl-CoA | CoA + 1-(9Z-octadecenoyl)-2-tetradecanoyl-sn-glycero-3-phospho-1D-myo-inositol ⇌ 1-(9Z-octadecenoyl)-sn-glycero-3-phospho-1D-myo-inositol + Tetradecanoyl-CoA | cytoplasmic | 2.3.1.23 | - | -
BMGR5768__cytop: 1-(9Z-octadecenoyl)-2-(9Z-hexadecenoyl)-sn-glycero-3-phospho-1D-myo-inositol + CoA => 1-(9Z-octadecenoyl)-sn-glycero-3-phospho-1D-myo-inositol + Palmitoleoyl-CoA | 1-(9Z-octadecenoyl)-2-(9Z-hexadecenoyl)-sn-glycero-3-phospho-1D-myo-inositol + CoA ⇌ 1-(9Z-octadecenoyl)-sn-glycero-3-phospho-1D-myo-inositol + Palmitoleoyl-CoA | cytoplasmic | 2.3.1.23 | - | -
BMGR5929__cytop: 2-(9Z-hexadecenoyl)-sn-glycero-3-phospho-(1'-sn-glycerol) + Palmitoleoyl-CoA => CoA + 1,2-di-(9Z-hexadecenoyl)-sn-glycero-3-phospho-(1'-sn-glycerol) | 2-(9Z-hexadecenoyl)-sn-glycero-3-phospho-(1'-sn-glycerol) + Palmitoleoyl-CoA → 1,2-di-(9Z-hexadecenoyl)-sn-glycero-3-phospho-(1'-sn-glycerol) + CoA | cytoplasmic | 2.3.1.22 | - | -
BMGR5792__cytop: CoA + 1-(9Z-octadecenoyl)-2-(9Z-hexadecenoyl)-sn-glycero-3-phospho-(1'-sn-glycerol) => 1-(9Z-octadecenoyl)-sn-glycero-3-phospho-(1'-sn-glycerol) + Palmitoleoyl-CoA | 1-(9Z-octadecenoyl)-2-(9Z-hexadecenoyl)-sn-glycero-3-phospho-(1'-sn-glycerol) + CoA ⇌ 1-(9Z-octadecenoyl)-sn-glycero-3-phospho-(1'-sn-glycerol) + Palmitoleoyl-CoA | cytoplasmic | 2.3.1.23 | - | -
BMGR5738__cytop: 1-(9Z,12Z,15Z-octadecatrienoyl)-2-(9Z-hexadecenoyl)-sn-glycero-3-phosphocholine + CoA => 1-(9Z,12Z,15Z-octadecatrienoyl)-sn-glycero-3-phosphocholine + Palmitoleoyl-CoA | 1-(9Z,12Z,15Z-octadecatrienoyl)-2-(9Z-hexadecenoyl)-sn-glycero-3-phosphocholine + CoA ⇌ 1-(9Z,12Z,15Z-octadecatrienoyl)-sn-glycero-3-phosphocholine + Palmitoleoyl-CoA | cytoplasmic | 2.3.1.23 | - | -
BMGR5739__cytop: 1,2-di-(9Z,12Z,15Z-octadecatrienoyl)-sn-glycero-3-phosphocholine + CoA => 1-(9Z,12Z,15Z-octadecatrienoyl)-sn-glycero-3-phosphocholine + (9Z,12Z,15Z)-Octadecatrienoyl-CoA | 1,2-di-(9Z,12Z,15Z-octadecatrienoyl)-sn-glycero-3-phosphocholine + CoA ⇌ 1-(9Z,12Z,15Z-octadecatrienoyl)-sn-glycero-3-phosphocholine + (9Z,12Z,15Z)-Octadecatrienoyl-CoA | cytoplasmic | 2.3.1.23 | - | -
BMGR5737__cytop: CoA + 1-(9Z,12Z,15Z-octadecatrienoyl)-2-(9Z-octadecenoyl)-sn-glycero-3-phosphocholine => 1-(9Z,12Z,15Z-octadecatrienoyl)-sn-glycero-3-phosphocholine + Oleoyl-CoA | 1-(9Z,12Z,15Z-octadecatrienoyl)-2-(9Z-octadecenoyl)-sn-glycero-3-phosphocholine + CoA ⇌ Oleoyl-CoA + 1-(9Z,12Z,15Z-octadecatrienoyl)-sn-glycero-3-phosphocholine | cytoplasmic | 2.3.1.23 | - | -
BMGR5766__cytop: 1-(9Z,12Z,15Z-octadecatrienoyl)-2-(9Z-octadecenoyl)-sn-glycero-3-phospho-1D-myo-inositol + CoA => 1-(9Z,12Z,15Z-octadecatrienoyl)-sn-glycero-3-phospho-1D-myo-inositol + Oleoyl-CoA | 1-(9Z,12Z,15Z-octadecatrienoyl)-2-(9Z-octadecenoyl)-sn-glycero-3-phospho-1D-myo-inositol + CoA ⇌ 1-(9Z,12Z,15Z-octadecatrienoyl)-sn-glycero-3-phospho-1D-myo-inositol + Oleoyl-CoA | cytoplasmic | 2.3.1.23 | - | -
BMGR5762__cytop: 1,2-di-(9Z,12Z,15Z-octadecatrienoyl)-sn-glycero-3-phospho-1D-myo-inositol + CoA => (9Z,12Z,15Z)-Octadecatrienoyl-CoA + 1-(9Z,12Z,15Z-octadecatrienoyl)-sn-glycero-3-phospho-1D-myo-inositol | CoA + 1,2-di-(9Z,12Z,15Z-octadecatrienoyl)-sn-glycero-3-phospho-1D-myo-inositol ⇌ 1-(9Z,12Z,15Z-octadecatrienoyl)-sn-glycero-3-phospho-1D-myo-inositol + (9Z,12Z,15Z)-Octadecatrienoyl-CoA | cytoplasmic | 2.3.1.23 | - | -
BMGR5730__cytop: 1-tetradecanoyl-2-(9Z,12Z,15Z-octadecatrienoyl)-sn-glycero-3-phosphocholine + CoA => 1-tetradecanoyl-sn-glycero-3-phosphocholine + (9Z,12Z,15Z)-Octadecatrienoyl-CoA | CoA + 1-tetradecanoyl-2-(9Z,12Z,15Z-octadecatrienoyl)-sn-glycero-3-phosphocholine ⇌ 1-tetradecanoyl-sn-glycero-3-phosphocholine + (9Z,12Z,15Z)-Octadecatrienoyl-CoA | cytoplasmic | 2.3.1.23 | - | -
BMGR5740__cytop: 1-(9Z,12Z-hexadecadienoyl)-2-(9Z,12Z,15Z-octadecatrienoyl)-sn-glycero-3-phosphocholine + CoA => (9Z,12Z,15Z)-Octadecatrienoyl-CoA + 1-(9Z,12Z-hexadecadienoyl)-sn-glycero-3-phosphocholine | 1-(9Z,12Z-hexadecadienoyl)-2-(9Z,12Z,15Z-octadecatrienoyl)-sn-glycero-3-phosphocholine + CoA ⇌ 1-(9Z,12Z-hexadecadienoyl)-sn-glycero-3-phosphocholine + (9Z,12Z,15Z)-Octadecatrienoyl-CoA | cytoplasmic | 2.3.1.23 | - | -
BMGR5955__cytop: (9Z,12Z,15Z)-Octadecatrienoyl-CoA + 2-(9Z-hexadecenoyl)-sn-glycero-3-phosphocholine => 1-(9Z,12Z,15Z-octadecatrienoyl)-2-(9Z-hexadecenoyl)-sn-glycero-3-phosphocholine + CoA | 2-(9Z-hexadecenoyl)-sn-glycero-3-phosphocholine + (9Z,12Z,15Z)-Octadecatrienoyl-CoA → 1-(9Z,12Z,15Z-octadecatrienoyl)-2-(9Z-hexadecenoyl)-sn-glycero-3-phosphocholine + CoA | cytoplasmic | 2.3.1.22 | - | -
BMGR5927__cytop: (9Z,12Z,15Z)-Octadecatrienoyl-CoA + 2-(9Z-hexadecenoyl)-sn-glycero-3-phospho-(1'-sn-glycerol) => CoA + 1-(9Z,12Z,15Z-octadecatrienoyl)-2-(9Z-hexadecenoyl)-sn-glycero-3-phospho-(1'-sn-glycerol) | 2-(9Z-hexadecenoyl)-sn-glycero-3-phospho-(1'-sn-glycerol) + (9Z,12Z,15Z)-Octadecatrienoyl-CoA → 1-(9Z,12Z,15Z-octadecatrienoyl)-2-(9Z-hexadecenoyl)-sn-glycero-3-phospho-(1'-sn-glycerol) + CoA | cytoplasmic | 2.3.1.22 | - | -
BMGR5718__cytop: 1,2-di-(9Z,12Z-octadecadienoyl)-sn-glycero-3-phospho-1D-myo-inositol + 1-(9Z,12Z-octadecadienoyl)-2-(4Z,7Z,10Z,13Z-hexadecatetraenoyl)-sn-glycerol => 1-(9Z,12Z-octadecadienoyl)-2-(4Z,7Z,10Z,13Z-hexadecatetraenoyl)-3-(9Z,12Z-octadecadienoyl)-sn-glycerol | CoA + 1-octadecanoyl-2-(9Z,12Z,15Z-octadecatrienoyl)-sn-glycero-3-phosphocholine ⇌ 1-octadecanoyl-sn-glycero-3-phosphocholine + (9Z,12Z,15Z)-Octadecatrienoyl-CoA | cytoplasmic | 2.3.1.23 | - | -
BMGR5719__cytop: CoA + 1,2-dioctadecanoyl-sn-glycero-3-phosphocholine => 1-octadecanoyl-sn-glycero-3-phosphocholine + Stearoyl-CoA | CoA + 1,2-dioctadecanoyl-sn-glycero-3-phosphocholine ⇌ 1-octadecanoyl-sn-glycero-3-phosphocholine + Stearoyl-CoA | cytoplasmic | 2.3.1.23 | - | -
BMGR5720__cytop: CoA + 1-octadecanoyl-2-(9Z,12Z-octadecadienoyl)-sn-glycero-3-phosphocholine => 1-octadecanoyl-sn-glycero-3-phosphocholine + Linoleoyl-CoA | CoA + 1-octadecanoyl-2-(9Z,12Z-octadecadienoyl)-sn-glycero-3-phosphocholine ⇌ 1-octadecanoyl-sn-glycero-3-phosphocholine + Linoleoyl-CoA | cytoplasmic | 2.3.1.23 | - | -
BMGR5765__cytop: 1,2-di-(9Z,12Z-octadecadienoyl)-sn-glycero-3-phospho-1D-myo-inositol + CoA => 1-(9Z,12Z-octadecadienoyl)-sn-glycero-3-phospho-1D-myo-inositol + Linoleoyl-CoA | CoA + 1,2-di-(9Z,12Z-octadecadienoyl)-sn-glycero-3-phospho-1D-myo-inositol ⇌ 1-(9Z,12Z-octadecadienoyl)-sn-glycero-3-phospho-1D-myo-inositol + Linoleoyl-CoA | cytoplasmic | 2.3.1.23 | - | -
BMGR5930__cytop: 2-(9Z-hexadecenoyl)-sn-glycero-3-phospho-(1'-sn-glycerol) + Linoleoyl-CoA => CoA + 1-(9Z,12Z-octadecadienoyl)-2-(9Z-hexadecenoyl)-sn-glycero-3-phospho-(1'-sn-glycerol) | 2-(9Z-hexadecenoyl)-sn-glycero-3-phospho-(1'-sn-glycerol) + Linoleoyl-CoA → 1-(9Z,12Z-octadecadienoyl)-2-(9Z-hexadecenoyl)-sn-glycero-3-phospho-(1'-sn-glycerol) + CoA | cytoplasmic | 2.3.1.22 | - | -
BMGR5950__cytop: 2-(9Z,12Z-octadecadienoyl)-sn-glycero-3-phosphocholine + Linoleoyl-CoA => CoA + 1,2-di-(9Z,12Z-octadecadienoyl)-sn-glycero-3-phosphocholine | 2-(9Z,12Z-octadecadienoyl)-sn-glycero-3-phosphocholine + Linoleoyl-CoA → CoA + 1,2-di-(9Z,12Z-octadecadienoyl)-sn-glycero-3-phosphocholine | cytoplasmic | 2.3.1.22 | - | -
BMGR5952__cytop: 2-(9Z,12Z-octadecadienoyl)-sn-glycero-3-phosphocholine + Stearoyl-CoA => CoA + 1-octadecanoyl-2-(9Z,12Z-octadecadienoyl)-sn-glycero-3-phosphocholine | 2-(9Z,12Z-octadecadienoyl)-sn-glycero-3-phosphocholine + Stearoyl-CoA → CoA + 1-octadecanoyl-2-(9Z,12Z-octadecadienoyl)-sn-glycero-3-phosphocholine | cytoplasmic | 2.3.1.22 | - | -
BMGR5921__cytop: CoA + 1,2-dioctadecanoyl-sn-glycero-3-phospho-(1'-sn-glycerol) <=> 2-octadecanoyl-sn-glycero-3-phospho-(1'-sn-glycerol) + Stearoyl-CoA | 1,2-dioctadecanoyl-sn-glycero-3-phospho-(1'-sn-glycerol) + CoA ⇌ 2-octadecanoyl-sn-glycero-3-phospho-(1'-sn-glycerol) + Stearoyl-CoA | cytoplasmic | 2.3.1.22 | - | -
BMGR5941__cytop: 2-octadecanoyl-sn-glycero-3-phosphocholine + Stearoyl-CoA => CoA + 1,2-dioctadecanoyl-sn-glycero-3-phosphocholine | 2-octadecanoyl-sn-glycero-3-phosphocholine + Stearoyl-CoA → CoA + 1,2-dioctadecanoyl-sn-glycero-3-phosphocholine | cytoplasmic | 2.3.1.22 | - | -
BMGR5933__cytop: 2-(9Z,12Z,15Z-octadecatrienoyl)-sn-glycero-3-phosphocholine + Stearoyl-CoA => CoA + 1-octadecanoyl-2-(9Z,12Z,15Z-octadecatrienoyl)-sn-glycero-3-phosphocholine | 2-(9Z,12Z,15Z-octadecatrienoyl)-sn-glycero-3-phosphocholine + Stearoyl-CoA → CoA + 1-octadecanoyl-2-(9Z,12Z,15Z-octadecatrienoyl)-sn-glycero-3-phosphocholine | cytoplasmic | 2.3.1.22 | - | -
BMGR5801__cytop: CoA + 1,2-dioctadecanoyl-sn-glycero-3-phospho-(1'-sn-glycerol) <=> 1-octadecanoyl-sn-glycero-3-phospho-(1'-sn-glycerol) + Stearoyl-CoA | 1,2-dioctadecanoyl-sn-glycero-3-phospho-(1'-sn-glycerol) + CoA ⇌ 1-octadecanoyl-sn-glycero-3-phospho-(1'-sn-glycerol) + Stearoyl-CoA | cytoplasmic | 2.3.1.23 | - | -
BMGR5763__cytop: 1,2-dioctadecanoyl-sn-glycero-3-phospho-1D-myo-inositol + CoA => 1-octadecanoyl-sn-glycero-3-phospho-1D-myo-inositol + Stearoyl-CoA | CoA + 1,2-dioctadecanoyl-sn-glycero-3-phospho-1D-myo-inositol ⇌ 1-octadecanoyl-sn-glycero-3-phospho-1D-myo-inositol + Stearoyl-CoA | cytoplasmic | 2.3.1.23 | - | -
BMGR5940__cytop: (9Z,12Z,15Z)-Octadecatrienoyl-CoA + 2-(9Z,12Z,15Z-octadecatrienoyl)-sn-glycero-3-phosphocholine => 1,2-di-(9Z,12Z,15Z-octadecatrienoyl)-sn-glycero-3-phosphocholine + CoA | 2-(9Z,12Z,15Z-octadecatrienoyl)-sn-glycero-3-phosphocholine + (9Z,12Z,15Z)-Octadecatrienoyl-CoA → 1,2-di-(9Z,12Z,15Z-octadecatrienoyl)-sn-glycero-3-phosphocholine + CoA | cytoplasmic | 2.3.1.22 | - | -
BMGR5944__cytop: (9Z,12Z,15Z)-Octadecatrienoyl-CoA + 2-(9Z-octadecenoyl)-sn-glycero-3-phosphocholine => CoA + 1-(9Z,12Z,15Z-octadecatrienoyl)-2-(9Z-octadecenoyl)-sn-glycero-3-phosphocholine | 2-(9Z-octadecenoyl)-sn-glycero-3-phosphocholine + (9Z,12Z,15Z)-Octadecatrienoyl-CoA → 1-(9Z,12Z,15Z-octadecatrienoyl)-2-(9Z-octadecenoyl)-sn-glycero-3-phosphocholine + CoA | cytoplasmic | 2.3.1.22 | - | -
BMGR5934__cytop: 2-(9Z,12Z,15Z-octadecatrienoyl)-sn-glycero-3-phosphocholine + Oleoyl-CoA => CoA + 1-(9Z-octadecenoyl)-2-(9Z,12Z,15Z-octadecatrienoyl)-sn-glycero-3-phosphocholine | 2-(9Z,12Z,15Z-octadecatrienoyl)-sn-glycero-3-phosphocholine + Oleoyl-CoA → CoA + 1-(9Z-octadecenoyl)-2-(9Z,12Z,15Z-octadecatrienoyl)-sn-glycero-3-phosphocholine | cytoplasmic | 2.3.1.22 | - | -
BMGR5946__cytop: 2-(9Z-octadecenoyl)-sn-glycero-3-phosphocholine + Oleoyl-CoA => CoA + 1,2-di-(9Z-octadecenoyl)-sn-glycero-3-phosphocholine | 2-(9Z-octadecenoyl)-sn-glycero-3-phosphocholine + Oleoyl-CoA → 1,2-di-(9Z-octadecenoyl)-sn-glycero-3-phosphocholine + CoA | cytoplasmic | 2.3.1.22 | - | -
BMGR5948__cytop: 2-(6Z,9Z,12Z-octadecatrienoyl)-sn-glycero-3-phosphocholine + Oleoyl-CoA => 1-(9Z-octadecenoyl)-2-(6Z,9Z,12Z-octadecatrienoyl)-sn-glycero-3-phosphocholine + CoA | 2-(6Z,9Z,12Z-octadecatrienoyl)-sn-glycero-3-phosphocholine + Oleoyl-CoA → 1-(9Z-octadecenoyl)-2-(6Z,9Z,12Z-octadecatrienoyl)-sn-glycero-3-phosphocholine + CoA | cytoplasmic | 2.3.1.22 | - | -
BMGR5954__cytop: 2-(9Z,12Z-hexadecadienoyl)-sn-glycero-3-phosphocholine + Oleoyl-CoA => 1-(9Z-octadecenoyl)-2-(9Z,12Z-hexadecadienoyl)-sn-glycero-3-phosphocholine + CoA | 2-(9Z,12Z-hexadecadienoyl)-sn-glycero-3-phosphocholine + Oleoyl-CoA → 1-(9Z-octadecenoyl)-2-(9Z,12Z-hexadecadienoyl)-sn-glycero-3-phosphocholine + CoA | cytoplasmic | 2.3.1.22 | - | -
BMGR5953__cytop: 2-(9Z,12Z-octadecadienoyl)-sn-glycero-3-phosphocholine + Oleoyl-CoA => CoA + 1-(9Z-octadecenoyl)-2-(9Z,12Z-octadecadienoyl)-sn-glycero-3-phosphocholine | 2-(9Z,12Z-octadecadienoyl)-sn-glycero-3-phosphocholine + Oleoyl-CoA → CoA + 1-(9Z-octadecenoyl)-2-(9Z,12Z-octadecadienoyl)-sn-glycero-3-phosphocholine | cytoplasmic | 2.3.1.22 | - | -
BMGR5673__cytop: 1-(6Z,9Z,12Z-octadecatrienoyl)-2-(9Z-octadecenoyl)-sn-glycero-3-phosphoethanolamine + CoA => 1-(6Z,9Z,12Z-octadecatrienoyl)-sn-glycero-3-phosphoethanolamine + Oleoyl-CoA | 1-(6Z,9Z,12Z-octadecatrienoyl)-2-(9Z-octadecenoyl)-sn-glycero-3-phosphoethanolamine + CoA ⇌ 1-(6Z,9Z,12Z-octadecatrienoyl)-sn-glycero-3-phosphoethanolamine + Oleoyl-CoA | cytoplasmic | 2.3.1.23 | - | -
BMGR5928__cytop: 2-(9Z-hexadecenoyl)-sn-glycero-3-phospho-(1'-sn-glycerol) + Oleoyl-CoA => CoA + 1-(9Z-octadecenoyl)-2-(9Z-hexadecenoyl)-sn-glycero-3-phospho-(1'-sn-glycerol) | 2-(9Z-hexadecenoyl)-sn-glycero-3-phospho-(1'-sn-glycerol) + Oleoyl-CoA → 1-(9Z-octadecenoyl)-2-(9Z-hexadecenoyl)-sn-glycero-3-phospho-(1'-sn-glycerol) + CoA | cytoplasmic | 2.3.1.22 | - | -
BMGR5936__cytop: 2-(9Z,12Z,15Z-octadecatrienoyl)-sn-glycero-3-phosphocholine + Tetradecanoyl-CoA => 1-tetradecanoyl-2-(9Z,12Z,15Z-octadecatrienoyl)-sn-glycero-3-phosphocholine + CoA | 2-(9Z,12Z,15Z-octadecatrienoyl)-sn-glycero-3-phosphocholine + Tetradecanoyl-CoA → CoA + 1-tetradecanoyl-2-(9Z,12Z,15Z-octadecatrienoyl)-sn-glycero-3-phosphocholine | cytoplasmic | 2.3.1.22 | - | -
BMGR5931__cytop: 2-(9Z,12Z,15Z-octadecatrienoyl)-sn-glycero-3-phospho-(1'-sn-glycerol) + Palmitoyl-CoA => CoA + 1-hexadecanoyl-2-(9Z,12Z,15Z-octadecatrienoyl)-sn-glycero-3-phospho-(1'-sn-glycerol) | 2-(9Z,12Z,15Z-octadecatrienoyl)-sn-glycero-3-phospho-(1'-sn-glycerol) + Palmitoyl-CoA → 1-hexadecanoyl-2-(9Z,12Z,15Z-octadecatrienoyl)-sn-glycero-3-phospho-(1'-sn-glycerol) + CoA | cytoplasmic | 2.3.1.22 | - | -
BMGR5939__cytop: 2-(9Z,12Z,15Z-octadecatrienoyl)-sn-glycero-3-phosphocholine + Palmitoyl-CoA => CoA + 1-hexadecanoyl-2-(9Z,12Z,15Z-octadecatrienoyl)-sn-glycero-3-phosphocholine | 2-(9Z,12Z,15Z-octadecatrienoyl)-sn-glycero-3-phosphocholine + Palmitoyl-CoA → 1-hexadecanoyl-2-(9Z,12Z,15Z-octadecatrienoyl)-sn-glycero-3-phosphocholine + CoA | cytoplasmic | 2.3.1.22 | - | -
BMGR5951__cytop: 2-(9Z,12Z-octadecadienoyl)-sn-glycero-3-phosphocholine + Palmitoyl-CoA => CoA + 1-hexadecanoyl-2-(9Z,12Z-octadecadienoyl)-sn-glycero-3-phosphocholine | 2-(9Z,12Z-octadecadienoyl)-sn-glycero-3-phosphocholine + Palmitoyl-CoA → CoA + 1-hexadecanoyl-2-(9Z,12Z-octadecadienoyl)-sn-glycero-3-phosphocholine | cytoplasmic | 2.3.1.22 | - | -
BMGR5942__cytop: 2-hexadecanoyl-sn-glycero-3-phosphocholine + Palmitoyl-CoA => CoA + 1,2-dihexadecanoyl-sn-glycero-3-phosphocholine | 2-hexadecanoyl-sn-glycero-3-phosphocholine + Palmitoyl-CoA → CoA + 1,2-dihexadecanoyl-sn-glycero-3-phosphocholine | cytoplasmic | 2.3.1.22 | - | -
BMGR5925__cytop: 2-tetradecanoyl-sn-glycero-3-phospho-(1'-sn-glycerol) + Palmitoyl-CoA => CoA + 1-hexadecanoyl-2-tetradecanoyl-sn-glycero-3-phospho-(1'-sn-glycerol) | 2-tetradecanoyl-sn-glycero-3-phospho-(1'-sn-glycerol) + Palmitoyl-CoA → 1-hexadecanoyl-2-tetradecanoyl-sn-glycero-3-phospho-(1'-sn-glycerol) + CoA | cytoplasmic | 2.3.1.22 | - | -
BMGR5943__cytop: 2-tetradecanoyl-sn-glycero-3-phosphocholine + Palmitoyl-CoA => 1-hexadecanoyl-2-tetradecanoyl-sn-glycero-3-phosphocholine + CoA | 2-tetradecanoyl-sn-glycero-3-phosphocholine + Palmitoyl-CoA → CoA + 1-hexadecanoyl-2-tetradecanoyl-sn-glycero-3-phosphocholine | cytoplasmic | 2.3.1.22 | - | -
BMGR5805__cytop: 1,2-dihexadecanoyl-3-beta-D-galactosyl-sn-glycerol + CoA => 2-hexadecanoyl-3-O-beta-D-galactosyl-sn-glycerol + Palmitoyl-CoA | 1,2-dihexadecanoyl-3-beta-D-galactosyl-sn-glycerol + CoA ⇌ 2-hexadecanoyl-3-O-beta-D-galactosyl-sn-glycerol + Palmitoyl-CoA | cytoplasmic | 2.3.1.23 | - | -
BMGR5932__cytop: 2-hexadecanoyl-sn-glycero-3-phospho-(1'-sn-glycerol) + Palmitoyl-CoA => CoA + 1,2-dihexadecanoyl-sn-glycero-3-phospho-(1'-sn-glycerol) | 2-hexadecanoyl-sn-glycero-3-phospho-(1'-sn-glycerol) + Palmitoyl-CoA → CoA + 1,2-dihexadecanoyl-sn-glycero-3-phospho-(1'-sn-glycerol) | cytoplasmic | 2.3.1.22 | - | -
BMGR5923__cytop: 2-(9Z,12Z-octadecadienoyl)-sn-glycero-3-phospho-(1'-sn-glycerol) + Palmitoyl-CoA => CoA + 1-hexadecanoyl-2-(9Z,12Z-octadecadienoyl)-sn-glycero-3-phospho-(1'-sn-glycerol) | 2-(9Z,12Z-octadecadienoyl)-sn-glycero-3-phospho-(1'-sn-glycerol) + Palmitoyl-CoA → 1-hexadecanoyl-2-(9Z,12Z-octadecadienoyl)-sn-glycero-3-phospho-(1'-sn-glycerol) + CoA | cytoplasmic | 2.3.1.22 | - | -
BMGR5945__cytop: 2-(9Z-octadecenoyl)-sn-glycero-3-phosphocholine + Palmitoyl-CoA => CoA + 1-hexadecanoyl-2-(9Z-octadecenoyl)-sn-glycero-3-phosphocholine | 2-(9Z-octadecenoyl)-sn-glycero-3-phosphocholine + Palmitoyl-CoA → 1-hexadecanoyl-2-(9Z-octadecenoyl)-sn-glycero-3-phosphocholine + CoA | cytoplasmic | 2.3.1.22 | - | -
BMGR5767__cytop: 1,2-dihexadecanoyl-sn-glycero-3-phospho-1D-myo-inositol + CoA => 1-hexadecanoyl-sn-glycero-3-phospho-1D-myo-inositol + Palmitoyl-CoA | 1,2-dihexadecanoyl-sn-glycero-3-phospho-1D-myo-inositol + CoA ⇌ 1-hexadecanoyl-sn-glycero-3-phospho-1D-myo-inositol + Palmitoyl-CoA | cytoplasmic | 2.3.1.23 | - | -
BMGR5937__cytop: 2-(9Z,12Z,15Z-octadecatrienoyl)-sn-glycero-3-phosphocholine + (9Z,12Z)-Hexadeca-9,12-dienoyl-CoA => 1-(9Z,12Z-hexadecadienoyl)-2-(9Z,12Z,15Z-octadecatrienoyl)-sn-glycero-3-phosphocholine + CoA | 2-(9Z,12Z,15Z-octadecatrienoyl)-sn-glycero-3-phosphocholine + (9Z,12Z)-Hexadeca-9,12-dienoyl-CoA → 1-(9Z,12Z-hexadecadienoyl)-2-(9Z,12Z,15Z-octadecatrienoyl)-sn-glycero-3-phosphocholine + CoA | cytoplasmic | 2.3.1.22 | - | -